One subsystem of bin_022 (David-Lee86/min-com-choc), a genome-scale metabolic model of an organism or community that the file does not name: 5 reactions and 1 gene.

1. RXN-20062
   cyanuric acid + H2O -> 1-carboxybiuret + H+  (cytosol)

2. RXN-20066
   1-carboxybiuret + H+ -> biuret + CO2  (cytosol)

3. biuret amidohydrolase
   biuret + H2O -> urea-1-carboxylate + ammonium  (cytosol)
   Genes: bin_022_contig34_112194_112880_+

4. RXN-20065
   urea-1-carboxylate + H2O -> 2 carbamate + H+  (cytosol)

5. cyanase
   carbamate + 2 H+ -> CO2 + ammonium  (cytosol)

Subsystem: cyanuric acid degradation II